Gut microbiome atlas model msp_0198: Glycine, serine and threonine metabolism
Organism: Coprobacter secundus == Gabonia massiliensis (metagenomic species pangenome msp_0198)
20 reactions.
The model file names no subsystems; reactions are grouped by the subsystem or pathway that their identifiers have in BiGG, VMH, KEGG or MetaCyc, so a group may be only a fragment of its pathway.

1. D-serine ammonia-lyase, EC 4.3.1.18
   D-Serine -> NH3 + Pyruvate  (cytosol)

2. ATP:L-aspartate 4-phosphotransferase, EC 2.7.2.4
   ATP + L-Aspartate + H+ <-> ADP + 4-Phospho-L-aspartate  (cytosol)

3. L-Aspartate-4-semialdehyde:NADP+ oxidoreductase (phosphorylating), EC 1.2.1.11
   NADP + Phosphate + L-Aspartate4-semialdehyde <-> NADPH + 4-Phospho-L-aspartate  (cytosol)

4. L-O-Phosphoserine phosphohydrolase, EC 3.1.3.3
   H2O + phosphoserine -> Phosphate + L-Serine + H+  (cytosol)

5. L-serine ammonia-lyase, EC 4.2.1.13, 4.3.1.15, 4.3.1.17, 4.3.1.19
   L-Serine -> NH3 + Pyruvate  (cytosol)

6. 5,10-Methylenetetrahydrofolate:glycine hydroxymethyltransferase, EC 2.1.2.1
   H2O + Glycine + 5-10-Methylenetetrahydrofolate <-> L-Serine + Tetrahydrofolate  (cytosol)

7. L-Serine hydro-lyase (adding indoleglycerol-phosphate), EC 4.2.1.20
   L-Serine + Indoleglycerol phosphate -> H2O + L-Tryptophan + Glyceraldehyde3-phosphate  (cytosol)

8. L-Serine hydro-lyase (adding homocysteine), EC 4.2.1.22
   L-Serine + H2S -> H2O + L-Cysteine  (cytosol)

9. L-Cystathionine Lysteine-lyase (deaminating), EC 4.4.1.1
   H2O + Cystathionine <-> NH3 + L-Cysteine + 2-Oxobutyrate  (cytosol)

10. CDPdiacylglycerol:L-serine 3-O-phosphatidyltransferase, EC 2.7.8.8
   L-Serine + CDP-diacylglycerol -> CMP + H+ + ps_BS  (cytosol)

11. Sarcosine:oxygen oxidoreductase (demethylating), EC 1.5.3.1
   H2O + O2 + Sarcosine -> H2O2 + Glycine + Formaldehyde  (cytosol)

12. L-Threonine acetaldehyde-lyase, EC 4.1.2.5
   Glycine + Acetaldehyde -> L-Threonine  (cytosol)

13. glycine:lipoylprotein oxidoreductase (decarboxylating and, EC 1.4.4.2
   Glycine + H+ + Lipoylprotein -> CO2 + S-Aminomethyldihydrolipoylprotein  (cytosol)

14. O-Phospho-L-homoserine phospho-lyase (adding water), EC 4.2.3.1, 4.2.99.2
   H2O + O-Phospho-L-homoserine -> Phosphate + H+ + L-Threonine  (cytosol)

15. L-Homoserine:NAD+ oxidoreductase, EC 1.1.1.3
   NADH + H+ + L-Aspartate4-semialdehyde -> NAD + L-Homoserine  (cytosol)

16. L-Homoserine:NADP+ oxidoreductase, EC 1.1.1.3
   NADPH + H+ + L-Aspartate4-semialdehyde -> NADP + L-Homoserine  (cytosol)

17. 3-Phosphoserine:2-oxoglutarate aminotransferase, EC 2.6.1.52
   2-Oxoglutarate + phosphoserine <-> L-Glutamate + 3-Phosphonooxypyruvate  (cytosol)

18. 3-Phospho-D-glycerate:NAD+ 2-oxidoreductase, EC 1.1.1.95
   NADH + H+ + 3-Phosphonooxypyruvate -> NAD + 3-Phosphoglycerate  (cytosol)

19. L-Allothreonine acetaldehyde-lyase, EC 4.1.2.5
   L-Allothreonine -> Glycine + Acetaldehyde  (cytosol)

20. L-2,4-diaminobutanoate carboxy-lyase, EC 4.1.1.86
   H+ + L-2,4-Diaminobutyrate -> CO2 + 1,3-Propanediamine  (cytosol)